165186.0 (lanl/friendlyNets): ubiquinol-8 biosynthesis (eukaryotic)
Organism: uncultured Ruminococcus sp.
3 reactions.
The model file names no subsystems; reactions are grouped by the subsystem or pathway that their identifiers have in BiGG, VMH, KEGG or MetaCyc, so a group may be only a fragment of its pathway.

- NADPH + O2 + H+ + 3-Octaprenyl-4-hydroxybenzoate → 3,4-dihydroxy-5-all-trans-octaprenylbenzoate + H2O + NADP in the cytosol. RXN-9277 (EC 1.14.13.-), no gene assigned.
- S-Adenosyl-L-methionine + 3,4-dihydroxy-5-all-trans-octaprenylbenzoate → S-Adenosyl-homocysteine + H+ + 3-(3,7,11,15,19,23-octamethyltetracosa-2,6,10,14,18,22-hexaenyl) -4-hydroxy-5-methoxy-benzoic acid in the cytosol. 3-octaprenyl-4,5-dihydroxybenzoate methyltransferase (EC 2.1.1.114), no gene assigned.
- 3-(3,7,11,15,19,23-octamethyltetracosa-2,6,10,14,18,22-hexaenyl) -4-hydroxy-5-methoxy-benzoic acid + H+ → CO2 + 2-Octaprenyl-6-methoxyphenol in the cytosol. RXN-9283 (EC 4.1.1.-), no gene assigned.